One subsystem of pfal (Chenmengpin/computational-biology), a genome-scale metabolic model of Plasmodium falciparum 3D7: 8 reactions and 12 genes.

reaction | equation | compartment | EC | gene rule | PMID
lysophospholipase(lysophosphatidyl choline,C16:0) | H2O + lysophosphatidyl choline(plasmodium,C16:0) => sn-Glycero-3-phosphocholine + H+ + Hexadecanoate(n-C16:0) | cytosol | - | PF3D7_0102400 or LPL20 or XL1 or LPL1 or LPL3 or GEXP08 or PF3D7_1038900 or PF3D7_0937200 or PF3D7_0936700 or PF3D7_1252600 or PF3D7_1401500 or PARE | -
lysophospholipase(C18:1) | H2O + lysophosphatidyl choline(plasmodium,C18:1) => sn-Glycero-3-phosphocholine + H+ + octadecenoate(n-C18:1) | cytosol | - | PF3D7_0102400 or LPL20 or XL1 or LPL1 or LPL3 or GEXP08 or PF3D7_1038900 or PF3D7_0937200 or PF3D7_0936700 or PF3D7_1252600 or PF3D7_1401500 or PARE | -
lysophospholipase(C18:w) | H2O + lysophosphatidyl choline(plasmodium,C18:2) => sn-Glycero-3-phosphocholine + H+ + linoleicacid(allcisC18:2)n-6 | cytosol | - | PF3D7_0102400 or LPL20 or XL1 or LPL1 or LPL3 or GEXP08 or PF3D7_1038900 or PF3D7_0937200 or PF3D7_0936700 or PF3D7_1252600 or PF3D7_1401500 or PARE | -
lysophospholipase(C20:4) | H2O + lysophosphatidyl choline(plasmodium,C20:4) => arachidonicacid + sn-Glycero-3-phosphocholine + H+ | cytosol | - | PF3D7_0102400 or LPL20 or XL1 or LPL1 or LPL3 or GEXP08 or PF3D7_1038900 or PF3D7_0937200 or PF3D7_0936700 or PF3D7_1252600 or PF3D7_1401500 or PARE | -
lysophospholipase(lysophosphatidyl ethanolamine,C16:0) | H2O + lysophosphatidyl ethanolamine(plasmodium,C16:0) => sn-Glycero-3-phosphoethanolamine + H+ + Hexadecanoate(n-C16:0) | cytosol | - | PF3D7_0102400 or LPL20 or XL1 or LPL1 or LPL3 or GEXP08 or PF3D7_1038900 or PF3D7_0937200 or PF3D7_0936700 or PF3D7_1252600 or PF3D7_1401500 or PARE | -
lysophospholipase(lysophosphatidyl ethanolamine,C18:1) | H2O + lysophosphatidyl ethanolamine(plasmodium,C18:1) => sn-Glycero-3-phosphoethanolamine + H+ + octadecenoate(n-C18:1) | cytosol | - | PF3D7_0102400 or LPL20 or XL1 or LPL1 or LPL3 or GEXP08 or PF3D7_1038900 or PF3D7_0937200 or PF3D7_0936700 or PF3D7_1252600 or PF3D7_1401500 or PARE | -
lysophospholipase(lysophosphatidyl ethanolamine,C18:2) | H2O + lysophosphatidyl ethanolamine(plasmodium,C18:2) => sn-Glycero-3-phosphoethanolamine + H+ + linoleicacid(allcisC18:2)n-6 | cytosol | - | PF3D7_0102400 or LPL20 or XL1 or LPL1 or LPL3 or GEXP08 or PF3D7_1038900 or PF3D7_0937200 or PF3D7_0936700 or PF3D7_1252600 or PF3D7_1401500 or PARE | -
lysophospholipase(lysophosphatidyl ethanolamine,C20:4) | H2O + lysophosphatidyl ethanolamine(plasmodium,C20:4) => arachidonicacid + sn-Glycero-3-phosphoethanolamine + H+ | cytosol | - | PF3D7_0102400 or LPL20 or XL1 or LPL1 or LPL3 or GEXP08 or PF3D7_1038900 or PF3D7_0937200 or PF3D7_0936700 or PF3D7_1252600 or PF3D7_1401500 or PARE | -

Subsystem: Phospholipid Metabolism;Utilization of phospholipids